A KEGG organism pathway
Organism: Candidatus Endolissoclinum faulkneri L5 (Prokaryotes > Bacteria > Alphaproteobacteria > Endolissoclinum)
Genes are placed on KEGG's reference pathway by orthology. The organism may not use every step.

Reaction sequence 1:
Step 1: L-Glutamate => L-Glutamyl 5-phosphate. ATP + L-Glutamate <=> ADP + L-Glutamyl 5-phosphate (R00239, EC 2.7.2.11). Catalysed by glutamate 5-kinase: proB (P856_580).
Step 2: L-Glutamyl 5-phosphate => L-Glutamate 5-semialdehyde. L-Glutamate 5-semialdehyde + Orthophosphate + NADP+ <=> L-Glutamyl 5-phosphate + NADPH + H+ (R03313, EC 1.2.1.41). Catalysed by glutamate-5-semialdehyde dehydrogenase: proA (P856_579).
Step 3: L-Glutamate 5-semialdehyde <=> (S)-1-Pyrroline-5-carboxylate. L-Glutamate 5-semialdehyde <=> (S)-1-Pyrroline-5-carboxylate + H2O (R03314). Non-enzymatic.
Step 4: (S)-1-Pyrroline-5-carboxylate <=> L-Proline. L-Proline + NADP+ <=> (S)-1-Pyrroline-5-carboxylate + NADPH + H+ (R01251, EC 1.5.1.2). Catalysed by pyrroline-5-carboxylate reductase: proC (P856_26).

Reaction sequence 2 (genes listed for only part of it):
Step 1: L-Arginine => Agmatine. Reaction R00566. No gene is listed for this step.
Step 2: Agmatine => Putrescine. Reaction R01157. No gene is listed for this step.
Step 3: New starting compound: S-Adenosyl-L-methionine => S-Adenosylmethioninamine. S-Adenosyl-L-methionine + H+ <=> S-Adenosylmethioninamine + CO2 (R00178, EC 4.1.1.50). Catalysed by S-adenosylmethionine decarboxylase: speD (P856_632).
Step 4: S-Adenosylmethioninamine + Putrescine => Spermidine. S-Adenosylmethioninamine + Putrescine <=> 5'-Methylthioadenosine + Spermidine (R01920, EC 2.5.1.16). Catalysed by spermidine synthase: speE (P856_633).

Further reactions:
  N4-Acetylaminobutanal => 4-Acetamidobutanoate. N4-Acetylaminobutanal + NAD+ + H2O <=> 4-Acetamidobutanoate + NADH + H+ (R05050, EC 1.2.1.3). Catalysed by aldehyde dehydrogenase (NAD+): P856_637.
  gamma-L-Glutamylputrescine => gamma-Glutamyl-gamma-aminobutyraldehyde. gamma-L-Glutamylputrescine + H2O + Oxygen <=> gamma-Glutamyl-gamma-aminobutyraldehyde + Ammonia + Hydrogen peroxide (R07415, EC 1.4.3.-). Catalysed by gamma-glutamylputrescine oxidase: ordL (P856_677).
  (S)-1-Pyrroline-5-carboxylate <=> L-Proline. L-Proline + NAD+ <=> (S)-1-Pyrroline-5-carboxylate + NADH + H+ (R01248, EC 1.5.1.2). Catalysed by pyrroline-5-carboxylate reductase: proC.
  L-Ornithine => Putrescine. L-Ornithine <=> Putrescine + CO2 (R00670, EC 4.1.1.17). Catalysed by ornithine decarboxylase: ldc (P856_675).
  4-Guanidinobutanamide => 4-Guanidinobutanoate. 4-Guanidinobutanamide + H2O <=> 4-Guanidinobutanoate + Ammonia (R03180, EC 3.5.1.4). Catalysed by amidase: nylA2 (P856_62).
  Agmatine => N-Carbamoylputrescine. Agmatine + H2O <=> N-Carbamoylputrescine + Ammonia (R01416, EC 3.5.3.12). Catalysed by agmatine deiminase: aguA (P856_742).
  N-Carbamoylputrescine => Putrescine. N-Carbamoylputrescine + H2O <=> Putrescine + CO2 + Ammonia (R01152, EC 3.5.1.53). Catalysed by N-carbamoylputrescine amidase: aguB (P856_613).
  4-Aminobutyraldehyde => 4-Aminobutanoate. 4-Aminobutyraldehyde + NADP+ + H2O <=> 4-Aminobutanoate + NADPH + H+ (R01986, EC 1.2.1.3). Catalysed by aldehyde dehydrogenase (NAD+): P856_637.
  4-Aminobutyraldehyde => 4-Aminobutanoate. 4-Aminobutyraldehyde + NAD+ + H2O <=> 4-Aminobutanoate + NADH + H+ (R02549, EC 1.2.1.3). Catalysed by aldehyde dehydrogenase (NAD+): P856_637.
  L-1-Pyrroline-3-hydroxy-5-carboxylate => Hydroxyproline. Hydroxyproline + NAD+ <=> L-1-Pyrroline-3-hydroxy-5-carboxylate + NADH + H+ (R03291, EC 1.5.1.2). Catalysed by pyrroline-5-carboxylate reductase: proC.
  L-1-Pyrroline-3-hydroxy-5-carboxylate => Hydroxyproline. Hydroxyproline + NADP+ <=> L-1-Pyrroline-3-hydroxy-5-carboxylate + NADPH + H+ (R03293, EC 1.5.1.2). Catalysed by pyrroline-5-carboxylate reductase: proC.
  L-erythro-4-Hydroxyglutamate => (4R)-4-Hydroxy-2-oxoglutarate. L-erythro-4-Hydroxyglutamate + 2-Oxoglutarate <=> (4R)-4-Hydroxy-2-oxoglutarate + L-Glutamate (R05052, EC 2.6.1.1). Catalysed by aspartate aminotransferase: aspB (P856_723).
  L-erythro-4-Hydroxyglutamate => (4R)-4-Hydroxy-2-oxoglutarate. D-Aspartate + (4R)-4-Hydroxy-2-oxoglutarate <=> Oxaloacetate + L-erythro-4-Hydroxyglutamate (R05053, EC 2.6.1.21). Catalysed by D-alanine transaminase: dat (P856_403).

Name of this pathway: Arginine and proline metabolism - Candidatus Endolissoclinum faulkneri L5
KEGG pathway efk00330
Class: Metabolism > Amino acid metabolism

Modules complete in this genome:
  Proline biosynthesis, glutamate => proline (M00015)
